One subsystem of filtered-Reactions.tbl (DriesClose/Validation-PaRMMoSaHN), a genome-scale metabolic model of an organism or community that the file does not name: 15 reactions and 9 genes.

- H2O + CELB → 2 beta-D-Glucose in the cytosol. cellobiose glucohydrolase (EC 3.2.1.21), encoded by EGBHEG_06150 or EGBHEG_06940 or EGBHEG_07695 or EGBHEG_07935 or EGBHEG_08315 or EGBHEG_08735 or EGBHEG_11200 or EGBHEG_12800 or EGBHEG_20945.
- H2O + CELB → 2 D-Glucose in the cytosol. cellobiose glucohydrolase (EC 3.2.1.21), encoded by EGBHEG_06150 or EGBHEG_06940 or EGBHEG_07695 or EGBHEG_07935 or EGBHEG_08315 or EGBHEG_08735 or EGBHEG_11200 or EGBHEG_12800 or EGBHEG_20945.
- H2O + alpha-Methyl-D-glucoside ⇌ D-Glucose + Methanol in the cytosol. beta-glucosidase (methyl-alpha-D-glucoside) (EC 3.2.1.21), encoded by EGBHEG_06150 or EGBHEG_06940 or EGBHEG_07695 or EGBHEG_07935 or EGBHEG_08315 or EGBHEG_08735 or EGBHEG_11200 or EGBHEG_12800 or EGBHEG_20945.
- H2O + beta-Methylglucoside ⇌ D-Glucose + Methanol in the cytosol. beta-glucosidase (EC 3.2.1.21), encoded by EGBHEG_06150 or EGBHEG_06940 or EGBHEG_07695 or EGBHEG_07935 or EGBHEG_08315 or EGBHEG_08735 or EGBHEG_11200 or EGBHEG_12800 or EGBHEG_20945.
- H2O + beta-D-Glucosyl-2-coumarinate → D-Glucose + 2-Coumarinate in the cytosol. beta-D-Glucosyl-2-coumarinate glucohydrolase (EC 3.2.1.21), encoded by EGBHEG_06150 or EGBHEG_06940 or EGBHEG_07695 or EGBHEG_07935 or EGBHEG_08315 or EGBHEG_08735 or EGBHEG_11200 or EGBHEG_12800 or EGBHEG_20945.
- H2O + D-Glucoside → D-Glucose + ROH in the cytosol. D-Glucoside glucohydrolase (EC 3.2.1.21), encoded by EGBHEG_06150 or EGBHEG_06940 or EGBHEG_07695 or EGBHEG_07935 or EGBHEG_08315 or EGBHEG_08735 or EGBHEG_11200 or EGBHEG_12800 or EGBHEG_20945.
- H2O + Cyanoglycoside → D-Glucose + Cyanohydrin in the cytosol. Cyanoglycoside glucohydrolase (EC 3.2.1.21), encoded by EGBHEG_06150 or EGBHEG_06940 or EGBHEG_07695 or EGBHEG_07935 or EGBHEG_08315 or EGBHEG_08735 or EGBHEG_11200 or EGBHEG_12800 or EGBHEG_20945.
- H2O + beta-Cellobiose → 2 beta-D-Glucose in the cytosol. cellobiose glucohydrolase (EC 3.2.1.21), encoded by EGBHEG_06150 or EGBHEG_06940 or EGBHEG_07695 or EGBHEG_07935 or EGBHEG_08315 or EGBHEG_08735 or EGBHEG_11200 or EGBHEG_12800 or EGBHEG_20945.
- H2O + alpha-Cellobiose → 2 ALPHA-D-GLUCOSE in the cytosol. cellobiose glucohydrolase (EC 3.2.1.21), encoded by EGBHEG_06150 or EGBHEG_06940 or EGBHEG_07695 or EGBHEG_07935 or EGBHEG_08315 or EGBHEG_08735 or EGBHEG_11200 or EGBHEG_12800 or EGBHEG_20945.
- H2O + Cyanoglycoside → beta-D-Glucose + Cyanohydrin in the cytosol. Cyanoglycoside glucohydrolase (EC 3.2.1.21), encoded by EGBHEG_06150 or EGBHEG_06940 or EGBHEG_07695 or EGBHEG_07935 or EGBHEG_08315 or EGBHEG_08735 or EGBHEG_11200 or EGBHEG_12800 or EGBHEG_20945.
- H2O + Cyanoglycoside → Cyanohydrin + ALPHA-D-GLUCOSE in the cytosol. Cyanoglycoside glucohydrolase (EC 3.2.1.21), encoded by EGBHEG_06150 or EGBHEG_06940 or EGBHEG_07695 or EGBHEG_07935 or EGBHEG_08315 or EGBHEG_08735 or EGBHEG_11200 or EGBHEG_12800 or EGBHEG_20945.
- H2O + beta-D-Glucosyl-2-coumarinate → beta-D-Glucose + 2-Coumarinate in the cytosol. beta-D-Glucosyl-2-coumarinate glucohydrolase (EC 3.2.1.21), encoded by EGBHEG_06150 or EGBHEG_06940 or EGBHEG_07695 or EGBHEG_07935 or EGBHEG_08315 or EGBHEG_08735 or EGBHEG_11200 or EGBHEG_12800 or EGBHEG_20945.
- H2O + beta-D-Glucosyl-2-coumarinate → 2-Coumarinate + ALPHA-D-GLUCOSE in the cytosol. beta-D-Glucosyl-2-coumarinate glucohydrolase (EC 3.2.1.21), encoded by EGBHEG_06150 or EGBHEG_06940 or EGBHEG_07695 or EGBHEG_07935 or EGBHEG_08315 or EGBHEG_08735 or EGBHEG_11200 or EGBHEG_12800 or EGBHEG_20945.
- H2O + Cellulose → beta-D-Glucose in the cytosol. 1,4-beta-D-Glucan glucohydrolase (EC 3.2.1.21), encoded by EGBHEG_06150 or EGBHEG_06940 or EGBHEG_07695 or EGBHEG_07935 or EGBHEG_08315 or EGBHEG_08735 or EGBHEG_11200 or EGBHEG_12800 or EGBHEG_20945.
- 499 H2O + Cellulose-e0 → 500 D-Glucose in the extracellular space. Extracellular cellulose degradation (EC 3.2.1.21), encoded by EGBHEG_06150 or EGBHEG_06940 or EGBHEG_07695 or EGBHEG_07935 or EGBHEG_08315 or EGBHEG_08735 or EGBHEG_11200 or EGBHEG_12800 or EGBHEG_20945.

Genes: EGBHEG_06150, EGBHEG_06940, EGBHEG_07695, EGBHEG_07935, EGBHEG_08315, EGBHEG_08735, EGBHEG_11200, EGBHEG_12800, EGBHEG_20945

Subsystem: lotaustralin degradation